One subsystem of Model Exported from COBRA Toolbox (emilpaulitz/PCM), a genome-scale metabolic model of Arabidopsis thaliana: 5 reactions and 5 genes.

reaction | equation | compartment | EC | gene rule | PMID
L-glutamine amidohydrolase | H2O, water + Glutamine + 3.52949 prot_Q8LPN3 → Glutamate + Ammonia | chloroplast | 1.4.7.1, 2.6.1.85, 6.3.4.2, 6.3.5.5 | emb1997 | -
L-glutamine amidohydrolase | H2O, water + Glutamine + 6.09575 prot_Q9T0P4 → Glutamate + Ammonia | chloroplast | 1.4.7.1, 2.6.1.85, 6.3.4.2, 6.3.5.5 | GLU2 | -
L-glutamine amidohydrolase | H2O, water + Glutamine + 1.61382 prot_Q9LVW7 → Glutamate + Ammonia | chloroplast | 1.4.7.1, 2.6.1.85, 6.3.4.2, 6.3.5.5 | CARA | -
L-glutamine amidohydrolase | H2O, water + Glutamine + 6.06145 prot_Q9ZNZ7 → Glutamate + Ammonia | chloroplast | 1.4.7.1, 2.6.1.85, 6.3.4.2, 6.3.5.5 | GLU1 | -
L-glutamine amidohydrolase | H2O, water + Glutamine + 8.29558 prot_Q9LV03 → Glutamate + Ammonia | chloroplast | 1.4.7.1, 2.6.1.85, 6.3.4.2, 6.3.5.5 | GLT1 | -

Subsystem: MetaCyc:L-glutamine degradation I